Path2Models BMID000000140492: Sulfur metabolism
Organism: Prochlorococcus marinus (strain MIT 9313)
13 reactions and 11 genes.
The model assigns no subsystems; reactions are grouped by the KEGG pathway of their KEGG reaction, so a group may be only a fragment of its pathway. Arrows are two-way because the pipeline did not curate directions.

1. O3-acetyl-L-serine:hydrogen-sulfide 2-amino-2-carboxyethyltransferase, EC 2.5.1.47, 2.5.1.49, 2.5.1.65, 4.2.99.8
   acetate + L-cysteine zwitterion ⇌ O-acetyl-L-serine zwitterion + hydrogen sulfide  (intracellular)
   Genes: PMT0224 or PMT1978

2. acetyl-CoA:L-serine O-acetyltransferase, EC 2.3.1.30
   CoA + O-acetyl-L-serine zwitterion ⇌ acetyl-CoA(4-) + L-serine  (intracellular)
   Genes: PMT0117

3. O4-succinyl-L-homoserine:hydrogen sulfide S-(3-amino-3-carboxypropyl)transferase, EC 2.5.1.-, 2.5.1.48, 4.2.99.9
   O-succinyl-L-homoserinate(1-) + hydrogen sulfide ⇌ homocysteine zwitterion + succinate(2-)  (intracellular)
   Genes: PMT0225 or PMT0226

4. Hydrogen-sulfide:ferredoxin oxidoreductase, EC 1.8.7.1
   8 H(+) + 3 reduced ferredoxin + HSO(3)(-) ⇌ 3 oxidized ferredoxin + 3 H2O + hydrogen sulfide  (intracellular)
   Genes: PMT0579

5. hydrogen-sulfide:NADP+ oxidoreductase, EC 1.8.1.2, 1.8.2.2
   3 H2O + 3 NADP(+) + hydrogen sulfide ⇌ 3 H(+) + 3 NADPH + HSO(3)(-)  (intracellular)
   Genes: PMT0579

6. adenosine 3',5'-bisphosphate,sulfite:oxidized-thioredoxin oxidoreductase (3'-phosphoadenosine-5'-phosphosulfate -forming), EC 1.8.4.8
   H(+) + thioredoxin disulfide + adenosine 3',5'-bisphosphate + HSO(3)(-) ⇌ thioredoxin + 3'-phosphoadenosine-5'-phosphosulfate  (intracellular)
   Genes: PMT1624

7. ATP:adenylylsulfate 3'-phosphotransferase, EC 2.7.1.25
   H(+) + 3'-phosphoadenosine-5'-phosphosulfate + ADP ⇌ adenosine 5'-phosphosulfate + ATP  (intracellular)
   Genes: PMT2029 or PMT1378

8. ATP:sulfate adenylyltransferase, EC 2.7.7.4
   H(+) + ATP + sulfate ⇌ diphosphate(3-) + adenosine 5'-phosphosulfate  (intracellular)
   Genes: PMT1799

9. 3'-Phospho-5'-adenylyl sulfate 3'-phosphohydrolase, EC 3.1.3.7
   H2O + 3'-phosphoadenosine-5'-phosphosulfate ⇌ adenosine 5'-phosphosulfate + phosphate  (intracellular)
   Genes: PMT1378 or PMT2029

10. ADP:sulfate adenylyltransferase, EC 2.7.7.5
   H(+) + sulfate + ADP ⇌ adenosine 5'-phosphosulfate + phosphate  (intracellular)
   Genes: PMT1799

11. Adenylylsulfate sulfohydrolase, EC 3.6.2.1
   H2O + adenosine 5'-phosphosulfate ⇌ 2 H(+) + AMP + sulfate  (intracellular)
   Genes: PMT1799

12. hydrogen-sulfide:acceptor oxidoreductase, EC 1.8.99.1
   3 H2O + hydrogen sulfide + an oxidized electron acceptor ⇌ 6 H(+) + AH2 + HSO(3)(-)  (intracellular)
   Genes: PMT0579

13. Succinyl-CoA:L-homoserine O-succinyltransferase, EC 2.3.1.46
   CoA + O-succinyl-L-homoserinate(1-) ⇌ L-homoserine zwitterion + succinyl-CoA(5-)  (intracellular)
   Genes: PMT0876